A KEGG organism pathway
Organism: Sphingobium sp. YG1 (Prokaryotes > Bacteria > Alphaproteobacteria > Sphingobium)
Projected from a reference pathway through KEGG orthologs, so not all of it need apply to this organism.

## Reactions
  4-Methylbenzyl alcohol => p-Tolualdehyde. 4-Methylbenzyl alcohol + NAD+ <=> p-Tolualdehyde + NADH + H+ (R05282, EC 1.1.1.90). Catalysed by aryl-alcohol dehydrogenase: YGS_C1P1365, YGS_C1P2960, YGS_C2P0397, YGS_C2P0960.
  2-Methylbenzyl alcohol => 2-Methylbenzaldehyde. 2-Methylbenzyl alcohol + NAD+ <=> 2-Methylbenzaldehyde + NADH + H+ (R05348, EC 1.1.1.90). Catalysed by aryl-alcohol dehydrogenase: YGS_C1P1365, YGS_C1P2960, YGS_C2P0397, YGS_C2P0960.
  3-Methylbenzyl alcohol => 3-Methylbenzaldehyde. 3-Methylbenzyl alcohol + NAD+ <=> 3-Methylbenzaldehyde + NADH + H+ (R05347, EC 1.1.1.90). Catalysed by aryl-alcohol dehydrogenase: YGS_C1P1365, YGS_C1P2960, YGS_C2P0397, YGS_C2P0960.
  2,3-Dihydroxy-p-cumate => 2-Hydroxy-3-carboxy-6-oxo-7-methylocta-2,4-dienoate. 2,3-Dihydroxy-p-cumate + Oxygen <=> 2-Hydroxy-3-carboxy-6-oxo-7-methylocta-2,4-dienoate (R05248, EC 1.13.11.-). Catalysed by 2,3-dihydroxy-p-cumate/2,3-dihydroxybenzoate 3,4-dioxygenase: YGS_C1P1634.
  2-Hydroxy-2,4-pentadienoate => 4-Hydroxy-2-oxopentanoate. 2-Hydroxy-2,4-pentadienoate + H2O <=> 4-Hydroxy-2-oxopentanoate (R02601, EC 4.2.1.80). Catalysed by 2-keto-4-pentenoate hydratase: YGS_C2P1039.

The pathway described above: Xylene degradation - Sphingobium sp. YG1
KEGG pathway spyg00622
Class: Metabolism > Xenobiotics biodegradation and metabolism
